One subsystem of AGORA2 Salmonella enterica subsp enterica serovar Typhimurium str UK 1, a genome-scale metabolic model of Salmonella enterica subsp enterica serovar Typhimurium str UK 1, version 2.01: 36 reactions and 31 genes.

- ATP + Cobinamide + proton <-> Adenosyl cobinamide + triphosphate(5-) in the cytosol. Cobinamide adenyltransferase (EC 2.5.1.17), encoded by STMUK_RS08600.
- Adenosyl cobinamide + ATP -> Adenosyl cobinamide phosphate + ADP + proton in the cytosol. Adenosyl cobinamide kinase (EC 2.7.1.156), encoded by STMUK_RS10400 or (STMUK_RS00520 or WP_000951812.1).
- Adenosyl cobinamide phosphate + GTP + proton -> Adenosine-GDP-cobinamide + Diphosphate in the cytosol. Adenosyl cobinamide phosphate guanyltransferase (EC 2.7.1.156), encoded by 990282.4.2140_35.peg.
- Adenosine-GDP-cobinamide + N1-(alpha-D-ribosyl)-5,6-dimethylbenzimidazole -> Adenosylcobalamin + GMP + proton in the cytosol. Adenosylcobalamin 5-phosphate synthase (EC 3.1.3.73), encoded by 990282.4.2139_37.peg.
- Adenosyl cobinamide + GTP -> Adenosyl cobinamide phosphate + GDP + proton in the cytosol. Adenosyl cobinamide kinase (GTP) (EC 2.7.1.156), encoded by STMUK_RS10400 or (WP_000951812.1 or STMUK_RS00520).
- 2 Cob(I)alamin + proton + Nicotinamide adenine dinucleotide <-> 2 Cob(II)alamin + Nicotinamide adenine dinucleotide - reduced in the cytosol. NADH cobIIalamin oxidoreductase (EC 1.16.1.4), encoded by STMUK_RS10575.
- S-Adenosyl-L-methionine + cobalt-precorrin 3 -> S-Adenosyl-L-homocysteine + cobalt-precorrin 4 in the cytosol. precorrin-3B C17-methyltransferase (EC 2.1.1.131), encoded by 990282.4.2149_9_24.peg or 990282.4.2150_9.peg.
- S-Adenosyl-L-methionine + Precorrin 1 <-> S-Adenosyl-L-homocysteine + dihydrosirohydrochlorin in the cytosol. S adenosyl L methionine precorrin 1 C methyltransferase, encoded by STMUK_RS17545.
- S-Adenosyl-L-methionine + Uroporphyrinogen III <-> S-Adenosyl-L-homocysteine + proton + Precorrin 1 in the cytosol. S adenosyl L methionine uroporphyrinogen III C methyltransferase, encoded by STMUK_RS17545.
- S-Adenosyl-L-methionine + dihydrosirohydrochlorin -> S-Adenosyl-L-homocysteine + proton + Precorrin 3 A in the cytosol. precorrin-2 C20-methyltransferase (EC 2.1.1.130), encoded by 990282.4.2146.peg.
- dihydrosirohydrochlorin + Nicotinamide adenine dinucleotide -> proton + Nicotinamide adenine dinucleotide - reduced + sirohydrochlorin in the cytosol. sirohydrochlorin dehydrogenase (NAD) (EC 1.3.1.76, 2.1.1.107), encoded by 990282.4.3630_1.peg or 990282.4.3630_1.peg.
- Co2+ + sirohydrochlorin -> cobalt-precorrin 2 + proton in the cytosol. sirohydrochlorin cobaltochelatase, irreversible (EC 4.99.1.3), encoded by 990282.4.2147_3.peg.
- Fe2+ + sirohydrochlorin -> 3 proton + Siroheme in the cytosol. sirohydrochlorin ferrochelatase (EC 2.1.1.107, 1.3.1.76, 4.99.1.4), encoded by STMUK_RS10435 or STMUK_RS17545.
- S-Adenosyl-L-methionine + cobalt-precorrin 4 -> S-Adenosyl-L-homocysteine + cobalt-precorrin 5 + proton in the cytosol. precorrin-4 C11-methyltransferase (EC 2.1.1.133), no gene assigned.
- S-Adenosyl-L-methionine + cobalt-precorrin 5 + Water -> Acetaldehyde + S-Adenosyl-L-homocysteine + cobalt-precorrin 6 + proton in the cytosol. precorrin-5 C1-methyltransferase (EC 2.1.1.-), no gene assigned.
- cobalt-precorrin 6 + proton + Nicotinamide adenine dinucleotide phosphate - reduced -> cobalt-dihydro-precorrin 6 + Nicotinamide adenine dinucleotide phosphate in the cytosol. precorrin-6A reductase (EC 1.3.1.54), encoded by 990282.4.2148_15.peg.
- 2 S-Adenosyl-L-methionine + cobalt-dihydro-precorrin 6 -> 2 S-Adenosyl-L-homocysteine + Carbon dioxide + cobalt-precorrin 8 + proton in the cytosol. precorrin-6Y C5,15-methyltransferase (decarboxylating) (EC 2.1.1.132), encoded by 990282.4.2153_21.peg.
- cobalt-precorrin 8 <-> Cobyrinate in the cytosol. precorrin-8X methylmutase (EC 5.4.1.2), encoded by 990282.4.2149_9_24.peg or 990282.4.2155_24.peg.
- 2 ATP + Cobyrinate + 2 L-glutamine + Water -> 2 ADP + Cob(II)yrinate a,c diamide + 2 L-glutamate + proton + Diphosphate in the cytosol. Cob(II)yrinate a,c-diamide synthase (glutamine-hydrolysing) (EC 6.3.1.-), encoded by 990282.4.2157_27.peg.
- 2 Cob(II)yrinate a,c diamide + Nicotinamide adenine dinucleotide - reduced -> 2 Cob(I)yrinate a,c diamide + proton + Nicotinamide adenine dinucleotide in the cytosol. cob(II)yrinic acid a,c-diamide reductase (EC 1.16.8.1), no gene assigned.
- ATP + Cob(I)yrinate a,c diamide + proton -> Adenosyl cobyrinate diamide + triphosphate(5-) in the cytosol. cob(I)yrinic acid a,c-diamide adenosyltransferase (EC 2.5.1.17), encoded by 990282.4.1764_31.peg or 990282.4.2172_31.peg or 990282.4.2609_31.peg.
- Adenosyl cobyrinate diamide + 4 ATP + 4 L-glutamine + 4 Water -> adenosyl-cobyric acid + 4 ADP + 4 L-glutamate + 4 proton + 4 hydrogenphosphate in the cytosol. adenosylcobyric acid synthase (glutamine-hydrolysing) (EC 6.3.5.10), encoded by 990282.4.2141.peg.
- adenosyl-cobyric acid + 1-Aminopropan-2-ol + ATP -> Adenosyl cobinamide + ADP + proton + hydrogenphosphate in the cytosol. adenosylcobinamide-phosphate synthase (EC 6.3.1.10), encoded by 990282.4.1223.peg.
- adenosyl-cobyric acid + D-1-Aminopropan-2-ol O-phosphate + ATP -> Adenosyl cobinamide phosphate + ADP + proton + hydrogenphosphate in the cytosol. adenosylcobinamide-phosphate synthase (EC 6.3.1.10), encoded by 990282.4.2156.peg.
- S-Adenosyl-L-methionine + Cobalt-precorrin-5b -> S-Adenosyl-L-homocysteine + cobalt-precorrin 6 in the cytosol. Precorrin-5 C1-methyltransferase, step 2, encoded by 990282.4.2154_13.peg.
- 2 S-Adenosyl-L-methionine + Coproporphyrinogen III -> 2 Carbon dioxide + 2 5-Deoxyadenosine + 2 L-methionine + Protoporphyrinogen IX in the cytosol. Oxygen Independent coproporphyrinogen-III oxidase (EC 1.3.99.22), encoded by STMUK_RS20170.
- 3 Fumarate + Protoporphyrinogen IX -> Protoporphyrin + 3 Succinate in the cytosol. protoporphyrinogen oxidase (anaerobic) (EC 1.3.3.4), encoded by STMUK_RS20085.
- ATP + L-threonine -> ADP + proton + L-Threonine O-3-phosphate in the cytosol. L threonine kinase (EC 2.7.1.177), no gene assigned.
- proton + L-Threonine O-3-phosphate -> D-1-Aminopropan-2-ol O-phosphate + Carbon dioxide in the cytosol. threonine-phosphate decarboxylase (EC 4.1.1.81), encoded by 990282.4.683.peg.
- S-Adenosyl-L-methionine + Precorrin 3B -> S-Adenosyl-L-homocysteine + 3 proton + Precorrin 4 in the cytosol. precorrin-3B C17-methyltransferase (EC 2.1.1.131), encoded by 990282.4.2149_9_24.peg or 990282.4.2150_9.peg.
- S-Adenosyl-L-methionine + Precorrin 4 -> S-Adenosyl-L-homocysteine + proton + Precorrin 5 in the cytosol. precorrin-4 C11-methyltransferase (EC 2.1.1.133), encoded by 990282.4.2151.peg.
- proton + Nicotinamide adenine dinucleotide phosphate - reduced + Precorrin 6A -> Nicotinamide adenine dinucleotide phosphate + Precorrin 6B in the cytosol. precorrin-6A reductase (EC 1.3.1.54), encoded by 990282.4.2148_15.peg.
- 2 S-Adenosyl-L-methionine + Precorrin 6B -> 2 S-Adenosyl-L-homocysteine + Carbon dioxide + 2 proton + Precorrin 8 in the cytosol. precorrin-6Y C5,15-methyltransferase (decarboxylating) (EC 2.1.1.132), encoded by 990282.4.2152_17.peg.
- proton + Precorrin 8 -> Hydrogenobyrinate in the cytosol. precorrin-8X methylmutase (EC 5.4.1.2), encoded by 990282.4.2149_9_24.peg or 990282.4.2155_24.peg.
- 2 ATP + 2 L-glutamine + Water + Hydrogenobyrinate -> 2 ADP + 2 L-glutamate + proton + Hydrogenobyrinate a,c diamide + Diphosphate in the cytosol. Hydrogenobyrinate  <=> Hydrogenobyrinate a,c diamide (EC 6.3.5.9, 6.3.5.11), encoded by 990282.4.2157_27.peg.
- N1-(5-Phospho-alpha-D-ribosyl)-5,6-dimethylbenzimidazole + Water -> hydrogenphosphate + N1-(alpha-D-ribosyl)-5,6-dimethylbenzimidazole in the cytosol. alpha-ribazole 5-phosphate phosphatase (EC 3.1.3.-), encoded by STMUK_RS03255.

Subsystem: Vitamin B12 metabolism